De Novo Triacylglycerol Biosynthesis TG(15:0/18:2(9Z,12Z)/16:1(9Z)) (SMP0151611)

Organism: Bos taurus
Category: Metabolite Pathway / Metabolic
Propagated by homology from SMP0017310

Summary
A triglyceride (TG, triacylglycerol, TAG, or triacylglyceride) is an ester derived from glycerol and three fatty acids. Triglycerides are the main constituents of body fat in humans and other animals, as well as vegetable fat. They are also present in the blood to enable the bidirectional transference of adipose fat and blood glucose from the liver, and are a major component of human skin oils. (Wikipedia) De novo biosynthesis of triglycerides is also known as the phosphatidic acid pathway, and it is mainly associated with the liver and adipose tissue. All membrane-localized enzymes are coloured dark green in the image. First, dihydroxyacetone phosphate (or glycerone phosphate) from glycolysis is used by the cytosolic enzyme glycerol-3-phosphate dehydrogenase [NAD(+)] to synthesize sn-glycerol 3-phosphate. Second, the mitochondrial outer membrane enzyme glycerol-3-phosphate acyltransferase esterifies an acyl-group to the sn-1 position of sn-glycerol 3-phosphate to form 1-acyl-sn-glycerol 3-phosphate (lysophosphatidic acid or LPA). The next three steps are localized to the endoplasmic reticulum membrane. The enzyme 1-acyl-sn-glycerol-3-phosphate acyltransferase converts LPA into phosphatidic acid (1,2-diacyl-sn-glycerol 3-phosphate) by esterifying an acyl-group to the sn-2 position of the glycerol backbone. Next, magnesium-dependent phosphatidate phosphatase catalyzes the conversion of phosphatidic acid into diacylglycerol. Last, the enzyme diacylglycerol O-acyltransferase synthesizes triacylglycerol from diacylglycerol and a fatty acyl-CoA.

Reactions among these elements
1. Dihydroxyacetone phosphate + NADH => Glycerol 3-phosphate + NAD; catalysed by Glycerol-3-phosphate dehydrogenase [NAD(+)], cytoplasmic (GPD1)
2. Pentadecanoyl-CoA + Glycerol 3-phosphate => Coenzyme A + LysoPA(15:0/0:0); catalysed by Glycerol-3-phosphate acyltransferase (GNPAT), glycerol-3-phosphate acyltransferase
3. LysoPA(15:0/0:0) + Linoleoyl-CoA => Coenzyme A + PA(15:0/18:2(9Z,12Z)); catalysed by 1-Acyl-sn-glycerol-3-phosphate acyltransferase (AGPAT1)
4. PA(15:0/18:2(9Z,12Z)) + Water => DG(15:0/18:2(9Z,12Z)/0:0) + Phosphate; catalysed by Phosphatidate phosphatase
5. DG(15:0/18:2(9Z,12Z)/0:0) + Palmitoleyl-CoA => TG(15:0/18:2(9Z,12Z)/16:1(9Z)) + Coenzyme A; catalysed by Diacylglycerol O-acyltransferase

Proteins
Glycerol-3-phosphate dehydrogenase [NAD(+)], cytoplasmic (GPD1, Q5EA88)

Metabolites
Coenzyme A; DG(15:0/18:2(9Z,12Z)/0:0); Dihydroxyacetone phosphate; Glycerol 3-phosphate; Hydrogen Ion; Linoleoyl-CoA; LysoPA(15:0/0:0); NAD; NADH; PA(15:0/18:2(9Z,12Z)); Palmitoleyl-CoA; Pentadecanoyl-CoA; Phosphate; TG(15:0/18:2(9Z,12Z)/16:1(9Z)); Water

References
PMID 16305752, PMID 16276094, PMID 11860120, PMID 19393038, PMID 11827942, PMID 12077321